One subsystem of GCA_003086385 (mjrimon/Sulfolobus-panGEM), a genome-scale metabolic model of an organism or community that the file does not name: 4 reactions and 1 gene.
The model file names no subsystems; reactions are grouped by the subsystem or pathway that their identifiers have in BiGG, VMH, KEGG or MetaCyc, so a group may be only a fragment of its pathway.

1. Amylomaltase (maltotriose), EC 3.2.1.33, 2.4.1.25, 2.4.1.3
   Maltose + Amylotriose ⇌ D-Glucose + Maltotetraose  (cytosol)
   Genes: gp_WP_011278046_1

2. Amylomaltase (maltotetraose), EC 3.2.1.33, 2.4.1.25, 2.4.1.3
   Maltose + Maltotetraose ⇌ D-Glucose + Maltopentaose  (cytosol)
   Genes: gp_WP_011278046_1

3. Amylomaltase (maltopentaose), EC 3.2.1.33, 2.4.1.25, 2.4.1.3
   Maltose + Maltopentaose ⇌ D-Glucose + Maltohexaose  (cytosol)
   Genes: gp_WP_011278046_1

4. Amylomaltase (maltohexaose), EC 3.2.1.33, 2.4.1.25, 2.4.1.3
   Maltose + Maltohexaose ⇌ D-Glucose + Maltoheptaose  (cytosol)
   Genes: gp_WP_011278046_1

Subsystem: glycogen degradation I